# Sulfur cycle - Bergeyella cardium
KEGG pathway bcad01320
Organism: Bergeyella cardium (Prokaryotes > Bacteria > Bacteroidota > Bergeyella)
The steps and any description are KEGG's general ones. This genome's genes are matched to them by orthology.
Class: Pathway map

Reactions:
Sulfate => Adenylyl sulfate. ATP + Sulfate <=> Diphosphate + Adenylyl sulfate (R00529, EC 2.7.7.4). Catalysed by sulfate adenylyltransferase subunit 1: DBX24_06170; sulfate adenylyltransferase subunit 2: cysD (DBX24_06175).
3'-Phosphoadenylyl sulfate => Sulfite. Thioredoxin + 3'-Phosphoadenylyl sulfate <=> Thioredoxin disulfide + Sulfite + Adenosine 3',5'-bisphosphate (R02021, EC 1.8.4.8). Catalysed by phosphoadenosine phosphosulfate reductase: DBX24_06180.
Sulfite => Hydrogen sulfide. Hydrogen sulfide + 3 NADP+ + 3 H2O <=> Sulfite + 3 NADPH + 3 H+ (R00858, EC 1.8.1.2). Catalysed by sulfite reductase (NADPH) flavoprotein alpha-component: DBX24_04135.
Hydrogen sulfide => L-Cysteine. O-Acetyl-L-serine + Hydrogen sulfide <=> L-Cysteine + Acetate (R00897, EC 2.5.1.47). Catalysed by cysteine synthase: cysK (DBX24_05945).

Modules complete in this genome:
Cysteine biosynthesis, serine => cysteine (M00021)
